SRR9220351.asm1 (Gibbons-Lab/2021_microbiome_course_data): Valine, leucine, and isoleucine metabolism
Organism: an organism or community that the file does not name
21 reactions and 9 genes.
The model file names no subsystems; reactions are grouped by the subsystem or pathway that their identifiers have in BiGG, VMH, KEGG or MetaCyc, so a group may be only a fragment of its pathway.

1. Acyl CoA dehydrogenase  isobutyryl CoA (ACOADH2), EC 1.3.99.2
   2 Isobutyryl-CoA + O2 -> 2 2-Methylprop-2-enoyl-CoA + 2 H2O  (cytosol)
   MetaNetX MNXR95362

2. 3-hydroxyisobutyrate dehydrogenase (HIBDkt), EC 1.1.1.35
   3-Hydroxy-2-methylpropanoate + Nicotinamide adenine dinucleotide -> H+ + (S)-Methylmalonate semialdehyde + Nicotinamide adenine dinucleotide - reduced  (cytosol)
   Genes: k141_105_50
   MetaNetX MNXR100633

3. IBHH
   2 methylbutyraldehyde + Nicotinamide adenine dinucleotide - reduced <-> H+ + Isobutanol + Nicotinamide adenine dinucleotide  (cytosol)
   Genes: k141_99_11

4. Isoleucine transaminase (ILETA), EC 2.6.1.42
   2-Oxoglutarate + L-Isoleucine <-> (S)-3-Methyl-2-oxopentanoate + L-Glutamate  (cytosol)
   Genes: k141_200_4 or k141_53_8
   Rhea 24801, 24802; KEGG R02199; MetaNetX MNXR96228

5. Leucine transaminase (LEUTA), EC 2.6.1.42, 2.6.1.6, 2.6.1.67
   2-Oxoglutarate + L-Leucine <-> 4-Methyl-2-oxopentanoate + L-Glutamate  (cytosol)
   Genes: k141_200_4 or k141_53_8
   Rhea 18321, 18322; KEGG R01090; MetaNetX MNXR96229

6. Valine transaminase (VALTA), EC 2.6.1.42, 2.6.1.6
   2-Oxoglutarate + L-Valine <-> 3-Methyl-2-oxobutanoate + L-Glutamate  (cytosol)
   Genes: k141_200_4 or k141_48_34 or k141_53_8
   Rhea 24813, 24814; KEGG R01214; MetaNetX MNXR96230

7. Valine-pyruvate aminotransferase (VPAMTr), EC 2.6.1.66
   3-Methyl-2-oxobutanoate + L-Alanine <-> Pyruvate + L-Valine  (cytosol)
   Genes: k141_142_15
   Rhea 22912, 22913; KEGG R01215; MetaNetX MNXR105217

8. 2-aceto-2-hydroxybutanoate synthase (ACHBS), EC 2.2.1.6
   2-Oxobutanoate + H+ + Pyruvate -> (S)-2-Aceto-2-hydroxybutanoate + CO2  (cytosol)
   Genes: k141_119_5 or k141_174_9
   Rhea 27654, 27655; KEGG R08648; MetaNetX MNXR95260

9. Ketol-acid reductoisomerase (2-Acetolactate) (KARA2), EC 1.1.1.86
   (S)-2-Aceto-2-hydroxybutanoate + H+ + Nicotinamide adenine dinucleotide phosphate - reduced <-> (R)-2,3-Dihydroxy-3-methylpentanoate + Nicotinamide adenine dinucleotide phosphate  (cytosol)
   Rhea 13493, 13494; MetaNetX MNXR100902

10. Dihydroxy-acid dehydratase (2,3-dihydroxy-3-methylpentanoate) (DHAD2), EC 4.2.1.9
   (R)-2,3-Dihydroxy-3-methylpentanoate -> (S)-3-Methyl-2-oxopentanoate + H2O  (cytosol)
   Rhea 27694, 27695; KEGG R05070; MetaNetX MNXR97359

11. Acetolactate synthase (ACLS), EC 2.2.1.6
   H+ + 2 Pyruvate -> (S)-2-Acetolactate + CO2  (cytosol)
   Genes: k141_119_5 or k141_174_9
   Rhea 25249, 25250; KEGG R00226; MetaNetX MNXR95271

12. Ketol-acid reductoisomerase (2,3-dihydroxy-3-methylbutanoate) (KARA1), EC 1.1.1.383, 1.1.1.86
   (R)-2,3-Dihydroxy-3-methylbutanoate + Nicotinamide adenine dinucleotide phosphate <-> (S)-2-Acetolactate + H+ + Nicotinamide adenine dinucleotide phosphate - reduced  (cytosol)
   Rhea 22068, 22069; KEGG R04439; MetaNetX MNXR97523

13. 2-isopropylmalate synthase (IPPS), EC 2.3.3.13
   3-Methyl-2-oxobutanoate + Acetyl-CoA + H2O -> 3-Carboxy-3-hydroxy-4-methylpentanoate + Coenzyme A + H+  (cytosol)
   Rhea 21524, 21525; KEGG R01213; MetaNetX MNXR100879

14. 2-isopropylmalate hydratase (IPPMIb), EC 4.2.1.33
   2-Isopropylmaleate + H2O <-> 3-Carboxy-3-hydroxy-4-methylpentanoate  (cytosol)
   Rhea 16293, 16294; KEGG R03968; MetaNetX MNXR100826

15. Methylmalonate semialdehyde dehydrogenase (MMSAD1), EC 1.2.1.27
   2-Methyl-3-oxopropanoate + Coenzyme A + Nicotinamide adenine dinucleotide -> CO2 + Nicotinamide adenine dinucleotide - reduced + Propanoyl-CoA  (cytosol)
   KEGG R00922; MetaNetX MNXR101662

16. L-threonine deaminase (THRD_L), EC 4.3.1.19
   L-Threonine -> 2-Oxobutanoate + Ammonium  (cytosol)
   Genes: k141_142_57 or k141_174_9
   Rhea 22108, 22109; KEGG R00996; MetaNetX MNXR104714

17. Isoleucine biosynthesi step i (ilvg)
   2-Oxobutanoate + Hydroxy ethyl Thiamin diphosphate -> (S)-2-Aceto-2-hydroxybutanoate + Thiamine diphosphate  (cytosol)
   Genes: k141_174_9
   MetaNetX MNXR105294

18. Dihydroxy-acid dehydratase (2,3-dihydroxy-3-methylbutanoate) (DHAD1), EC 4.2.1.9
   (R)-2,3-Dihydroxy-3-methylbutanoate -> 3-Methyl-2-oxobutanoate + H2O  (cytosol)
   Rhea 24809, 24810; KEGG R04441; MetaNetX MNXR97358

19. 3-isopropylmalate dehydrogenase (IPMD), EC 1.1.1.85
   3-Carboxy-2-hydroxy-4-methylpentanoate + Nicotinamide adenine dinucleotide -> 3-Carboxy-4-methyl-2-oxopentanoate + H+ + Nicotinamide adenine dinucleotide - reduced  (cytosol)
   Rhea 10892, 10893; KEGG R04426; MetaNetX MNXR100878

20. 2-Oxo-4-methyl-3-carboxypentanoate decarboxylation (OMCDC), EC 1.1.1.85
   3-Carboxy-4-methyl-2-oxopentanoate + H+ -> 4-Methyl-2-oxopentanoate + CO2  (cytosol)
   Rhea 25078, 25079; KEGG R01652; MetaNetX MNXR102180

21. 3-isopropylmalate dehydratase (IPPMIa), EC 4.2.1.33
   3-Carboxy-2-hydroxy-4-methylpentanoate <-> 2-Isopropylmaleate + H2O  (cytosol)
   Rhea 10676, 10677; KEGG R04001; MetaNetX MNXR100827

Genes: k141_119_5, k141_174_9, k141_105_50, k141_99_11, k141_200_4, k141_53_8, k141_142_57, k141_48_34, k141_142_15